One subsystem of target_model_Cluster32_terpene_nrps (kaist-sbml/gem), a genome-scale metabolic model of an organism or community that the file does not name: 3 reactions and 9 genes.

- NAD+ + (R)-3-Hydroxybutanoate <-> NADH + Acetoacetate + H+ in the cytoplasm. (R)-3-Hydroxybutanoate:NAD+ oxidoreductase (EC 1.1.1.30), encoded by SVEN_RS03250.
- CoA + Acetoacetate + ATP -> AMP + Acetoacetyl-CoA + Diphosphate in the cytoplasm. Acetoacetyl-CoA:acetate CoA-transferase, encoded by SVEN_RS04770 or SVEN_RS16485.
- Isobutyryl-CoA -> Butanoyl-CoA in the cytoplasm. isobutyryl-CoA mutase (irreversible), encoded by (SVEN_RS22230 and SVEN_RS31255 and SVEN_RS32585 and SVEN_RS25150 and SVEN_RS31255 and SVEN_RS32590 and SVEN_RS22555) or SVEN_RS22230.

Genes: SVEN_RS04770, SVEN_RS16485, SVEN_RS03250, SVEN_RS22230, SVEN_RS31255, SVEN_RS32585, SVEN_RS25150, SVEN_RS32590, SVEN_RS22555

Subsystem: Butanoate Metabolism